Arginine and proline metabolism in Staphylococcus aureus subsp aureus IS 88
Subsystem of AGORA2 Staphylococcus aureus subsp aureus IS 88, a genome-scale metabolic model of Staphylococcus aureus subsp aureus IS 88, version 2.01. It holds 24 reactions and 26 genes.

1. 5-deoxyadenosine nuclosidase (5DOAN)
   5-Deoxyadenosine + H2O → 5-deoxyribose + Adenine  (cytosol)

2. acetylornithine transaminase (ACOTA), EC 2.6.1.11
   N(2)-acetyl-L-ornithine + 2-Oxoglutarate ⇌ 2-acetamido-5-oxopentanoate + L-glutamate  (cytosol)
   Genes: 904778.3.163_7.peg

3. ornithine transacetylase (ORNTAC), EC 2.3.1.35
   N(2)-acetyl-L-ornithine + L-glutamate ⇌ N-acetyl-L-glutamate(2-) + Ornithine  (cytosol)
   Genes: 904778.3.2333_17.peg

4. acetylglutamate kinase (ACGK), EC 2.7.2.8
   N-acetyl-L-glutamate(2-) + ATP → N-acetyl-L-gamma-glutamyl phosphate(3-) + ADP  (cytosol)
   Genes: 904778.3.164_19_1.peg

5. ornithine transaminase (ORNTA), EC 2.6.1.13
   2-Oxoglutarate + Ornithine → L-Glutamate 5-semialdehyde + L-glutamate  (cytosol)
   Genes: IS88_RS05360

6. Adenosylmethionine Decarboxylase (ADMDC), EC 4.1.1.50
   S-Adenosyl-L-methionine + H+ → S-Adenosylmethioninamine + CO2  (cytosol)

7. allophanate hydrolase (ALPHNH), EC 3.5.1.54
   Allophanate + H2O + 3 H+ → 2 CO2 + 2 Ammonium  (cytosol)
   Genes: (IS88_RS17505 or IS88_RS14815) and (IS88_RS14820 or IS88_RS17510)

8. amidase (AMID), EC 3.5.1.4
   4-Guanidinobutanamide + H2O → 4-Guanidinobutanoate + Ammonium  (cytosol)
   Genes: IS88_RS15870

9. amidase (AMID2), EC 3.5.1.4
   H2O + 2-Phenylacetamide → Ammonium + phenylacetate  (cytosol)
   Genes: IS88_RS15870

10. amidase (AMID4), EC 3.5.1.4
   Acetamide + H2O → Acetate + Ammonium  (cytosol)
   Genes: IS88_RS15870

11. amidase (AMID5), EC 3.5.1.4
   Acrylamide + H2O → acrylate + Ammonium  (cytosol)
   Genes: IS88_RS15870

12. Arginine deiminase (ARGDA), EC 3.5.3.6
   L-arginine + H2O → L-citrulline + Ammonium  (cytosol)
   Genes: IS88_RS17030

13. arginine decarboxylase (ARGDC), EC 4.1.1.19
   L-arginine + H+ → agmatinium(2+) + CO2  (cytosol)
   Genes: IS88_RS06615

14. agmatinase (AGMT), EC 3.5.3.11
   agmatinium(2+) + H2O → Putrescine + Urea  (cytosol)

15. urease (UREA), EC 3.5.1.5
   H2O + 2 H+ + Urea → CO2 + 2 Ammonium  (cytosol)
   Genes: (IS88_RS16030 and IS88_RS16035 and IS88_RS16040) or (IS88_RS16045 and IS88_RS16050 and IS88_RS16055 and IS88_RS16060)

16. Carbamate kinase (CBMKr), EC 2.7.2.2
   ATP + CO2 + Ammonium ⇌ ADP + Carbamoyl phosphate + 2 H+  (cytosol)
   Genes: IS88_RS11140 or IS88_RS17045

17. L-Erythro-4-Hydroxyglutamate:2-Oxoglutarate Aminotransferase (EHGLAT), EC 2.6.1.1
   2-Oxoglutarate + erythro-4-hydroxy-L-glutamate(1-) → 4-hydroxy-2-oxoglutarate(2-) + L-glutamate  (cytosol)
   Genes: IS88_RS13600 or IS88_RS15770

18. methylthioadenosine nucleosidase (MTAN), EC 3.2.2.16
   5-Methylthioadenosine + H2O → 5-Methylthio-D-ribose + Adenine  (cytosol)
   Genes: IS88_RS14780 and IS88_RS14780

19. Nitric Oxide Synthase (Intermediate Forming) (NOS1), EC 1.14.13.39
   L-arginine + H+ + NADPH + O2 → H2O + NADP+ + N-(omega)-Hydroxyarginine  (cytosol)
   Genes: IS88_RS15660

20. N-(omega)-Hydroxyarginine,NADPH:oxygen oxidoreductase (nitric-oxide-forming) (NWHARGOX), EC 1.14.13.165
   NADPH + 2 N-(omega)-Hydroxyarginine + 2 O2 → 2 L-citrulline + 2 H2O + H+ + NADP+ + 2 Nitric oxide  (cytosol)
   Genes: IS88_RS15660

21. L-ProlineNADP+ 5-oxidoreductase (P5CRyr), EC 1.5.1.2
   NADP+ + L-proline ⇌ 1-Pyrroline-5-carboxylate + 2 H+ + NADPH  (cytosol)
   Genes: IS88_RS16450

22. L-ProlineNAD+ 5-Oxidoreductase (PRO1x), EC 1.5.1.2, 1.5.99.8
   NAD+ + L-proline → 1-Pyrroline-5-carboxylate + 2 H+ + NADH  (cytosol)
   Genes: IS88_RS16450

23. Proline Dehydrogenase (PROD2), EC 1.5.-.-, 1.5.99.8
   FAD + L-proline → 1-Pyrroline-5-carboxylate + FADH2 + H+  (cytosol)
   Genes: IS88_RS09135

24. Proline dehydrogenase (trans-4-Hydroxy-L-proline) (PROD3), EC 1.5.99.8
   trans-4-hydroxy-L-proline + FAD ⇌ L-1-Pyrroline-3-hydroxy-5-carboxylate + FADH2 + H+  (cytosol)
   Genes: IS88_RS09135